Transport in Homo sapiens (part 42 of 100)
Subsystem of EC_HMR (SysBioChalmers/EnzymeConstrained_humanModels), a genome-scale metabolic model of Homo sapiens. It holds 22879 reactions.
The model file names no subsystems; reactions are grouped by the subsystem or pathway that their identifiers have in BiGG, VMH, KEGG or MetaCyc, so a group may be only a fragment of its pathway.

- 1.87688e-05 prot_P42765 [peroxisome] + pmet_HMR_3237 [mitochondria] → (3Z)-dodecenoyl-CoA [mitochondria] + acetyl-CoA [mitochondria]. (No3), no gene assigned.
- 5.68053e-08 prot_Q13011 [peroxisome] + pmet_HMR_3239 [mitochondria] → (3Z)-dodecenoyl-CoA [mitochondria]. (No1), no gene assigned.
- 9.59674e-06 prot_P42126 [peroxisome] + pmet_HMR_3239 [mitochondria] → (3Z)-dodecenoyl-CoA [mitochondria]. (No2), no gene assigned.
- 9.59674e-06 prot_O75521 [peroxisome] + pmet_HMR_3239 [mitochondria] → (3Z)-dodecenoyl-CoA [mitochondria]. (No3), no gene assigned.
- 6.82501e-06 prot_P49748 [peroxisome] + pmet_HMR_3275 [mitochondria] → FADH2 [mitochondria] + trans,cis,cis-2,9,12-octadecatrienoyl-CoA [mitochondria]. (No1), no gene assigned.
- 0.000123457 prot_P28330 [peroxisome] + pmet_HMR_3275 [mitochondria] → FADH2 [mitochondria] + trans,cis,cis-2,9,12-octadecatrienoyl-CoA [mitochondria]. (No2), no gene assigned.
- 1.44676e-05 prot_P11310 [peroxisome] + pmet_HMR_3275 [mitochondria] → FADH2 [mitochondria] + trans,cis,cis-2,9,12-octadecatrienoyl-CoA [mitochondria]. (No3), no gene assigned.
- 2.86369e-08 prot_Q9H845 [peroxisome] + pmet_HMR_3275 [mitochondria] → FADH2 [mitochondria] + trans,cis,cis-2,9,12-octadecatrienoyl-CoA [mitochondria]. (No4), no gene assigned.
- 6.62933e-06 prot_P40939 [peroxisome] + pmet_HMR_3277 [mitochondria] → (3S)-3-hydroxylinoleoyl-CoA [mitochondria]. (No1), no gene assigned.
- 4.90167e-08 prot_P30084 [peroxisome] + pmet_HMR_3277 [mitochondria] → (3S)-3-hydroxylinoleoyl-CoA [mitochondria]. (No2), no gene assigned.
- 1.34745e-05 prot_Q99714 [peroxisome] + pmet_HMR_3278 [mitochondria] → 3-oxolinoleoyl-CoA [mitochondria] + H+ [mitochondria] + NADH [mitochondria]. (No1), no gene assigned.
- 6.62933e-06 prot_P40939 [peroxisome] + pmet_HMR_3278 [mitochondria] → 3-oxolinoleoyl-CoA [mitochondria] + H+ [mitochondria] + NADH [mitochondria]. (No2), no gene assigned.
- 1.52877e-07 prot_Q16836 [peroxisome] + pmet_HMR_3278 [mitochondria] → 3-oxolinoleoyl-CoA [mitochondria] + H+ [mitochondria] + NADH [mitochondria]. (No3), no gene assigned.
- 6.62933e-06 prot_P40939 [peroxisome] + pmet_HMR_3279 [mitochondria] → acetyl-CoA [mitochondria] + cis,cis-palmito-7,10-dienoyl-CoA [mitochondria]. (No1), no gene assigned.
- 1.87688e-05 prot_P55084 [peroxisome] + pmet_HMR_3279 [mitochondria] → acetyl-CoA [mitochondria] + cis,cis-palmito-7,10-dienoyl-CoA [mitochondria]. (No2), no gene assigned.
- 1.87688e-05 prot_P42765 [peroxisome] + pmet_HMR_3279 [mitochondria] → acetyl-CoA [mitochondria] + cis,cis-palmito-7,10-dienoyl-CoA [mitochondria]. (No3), no gene assigned.
- 6.82501e-06 prot_P49748 [peroxisome] + pmet_HMR_3280 [mitochondria] → FADH2 [mitochondria] + trans,cis,cis-2,7,10-hexadecatrienoyl-CoA [mitochondria]. (No1), no gene assigned.
- 0.000123457 prot_P28330 [peroxisome] + pmet_HMR_3280 [mitochondria] → FADH2 [mitochondria] + trans,cis,cis-2,7,10-hexadecatrienoyl-CoA [mitochondria]. (No2), no gene assigned.
- 1.44676e-05 prot_P11310 [peroxisome] + pmet_HMR_3280 [mitochondria] → FADH2 [mitochondria] + trans,cis,cis-2,7,10-hexadecatrienoyl-CoA [mitochondria]. (No3), no gene assigned.
- 2.86369e-08 prot_Q9H845 [peroxisome] + pmet_HMR_3280 [mitochondria] → FADH2 [mitochondria] + trans,cis,cis-2,7,10-hexadecatrienoyl-CoA [mitochondria]. (No4), no gene assigned.
- 6.62933e-06 prot_P40939 [peroxisome] + pmet_HMR_3281 [mitochondria] → (3S)-3-hydroxy-cis,cis-palmito-7,10-dienoyl-CoA [mitochondria]. (No1), no gene assigned.
- 4.90167e-08 prot_P30084 [peroxisome] + pmet_HMR_3281 [mitochondria] → (3S)-3-hydroxy-cis,cis-palmito-7,10-dienoyl-CoA [mitochondria]. (No2), no gene assigned.
- 1.34745e-05 prot_Q99714 [peroxisome] + pmet_HMR_3282 [mitochondria] → 3-oxo-cis,cis-7,10-hexadecadienoyl-CoA [mitochondria] + H+ [mitochondria] + NADH [mitochondria]. (No1), no gene assigned.
- 6.62933e-06 prot_P40939 [peroxisome] + pmet_HMR_3282 [mitochondria] → 3-oxo-cis,cis-7,10-hexadecadienoyl-CoA [mitochondria] + H+ [mitochondria] + NADH [mitochondria]. (No2), no gene assigned.
- 1.52877e-07 prot_Q16836 [peroxisome] + pmet_HMR_3282 [mitochondria] → 3-oxo-cis,cis-7,10-hexadecadienoyl-CoA [mitochondria] + H+ [mitochondria] + NADH [mitochondria]. (No3), no gene assigned.
- 6.62933e-06 prot_P40939 [peroxisome] + pmet_HMR_3283 [mitochondria] → acetyl-CoA [mitochondria] + cis,cis-myristo-5,8-dienoyl-CoA [mitochondria]. (No1), no gene assigned.
- 1.87688e-05 prot_P55084 [peroxisome] + pmet_HMR_3283 [mitochondria] → acetyl-CoA [mitochondria] + cis,cis-myristo-5,8-dienoyl-CoA [mitochondria]. (No2), no gene assigned.
- 1.87688e-05 prot_P42765 [peroxisome] + pmet_HMR_3283 [mitochondria] → acetyl-CoA [mitochondria] + cis,cis-myristo-5,8-dienoyl-CoA [mitochondria]. (No3), no gene assigned.
- 6.82501e-06 prot_P49748 [peroxisome] + pmet_HMR_3284 [mitochondria] → FADH2 [mitochondria] + trans-2-cis,cis-5,8-tetradecatrienoyl-CoA [mitochondria]. (No1), no gene assigned.
- 0.000123457 prot_P28330 [peroxisome] + pmet_HMR_3284 [mitochondria] → FADH2 [mitochondria] + trans-2-cis,cis-5,8-tetradecatrienoyl-CoA [mitochondria]. (No2), no gene assigned.
- 1.44676e-05 prot_P11310 [peroxisome] + pmet_HMR_3284 [mitochondria] → FADH2 [mitochondria] + trans-2-cis,cis-5,8-tetradecatrienoyl-CoA [mitochondria]. (No3), no gene assigned.
- 2.86369e-08 prot_Q9H845 [peroxisome] + pmet_HMR_3284 [mitochondria] → FADH2 [mitochondria] + trans-2-cis,cis-5,8-tetradecatrienoyl-CoA [mitochondria]. (No4), no gene assigned.
- 6.62933e-06 prot_P40939 [peroxisome] + pmet_HMR_3285 [mitochondria] → 3(S)-hydroxy-(5Z,8Z)-tetradecadienoyl-CoA [mitochondria]. (No1), no gene assigned.
- 4.90167e-08 prot_P30084 [peroxisome] + pmet_HMR_3285 [mitochondria] → 3(S)-hydroxy-(5Z,8Z)-tetradecadienoyl-CoA [mitochondria]. (No2), no gene assigned.
- 1.34745e-05 prot_Q99714 [peroxisome] + pmet_HMR_3286 [mitochondria] → 3-oxo-cis,cis-5,8-tetradecadienoyl-CoA [mitochondria] + H+ [mitochondria] + NADH [mitochondria]. (No1), no gene assigned.
- 6.62933e-06 prot_P40939 [peroxisome] + pmet_HMR_3286 [mitochondria] → 3-oxo-cis,cis-5,8-tetradecadienoyl-CoA [mitochondria] + H+ [mitochondria] + NADH [mitochondria]. (No2), no gene assigned.
- 1.52877e-07 prot_Q16836 [peroxisome] + pmet_HMR_3286 [mitochondria] → 3-oxo-cis,cis-5,8-tetradecadienoyl-CoA [mitochondria] + H+ [mitochondria] + NADH [mitochondria]. (No3), no gene assigned.
- 6.62933e-06 prot_P40939 [peroxisome] + pmet_HMR_3287 [mitochondria] → acetyl-CoA [mitochondria] + cis,cis-3,6-dodecadienoyl-CoA [mitochondria]. (No1), no gene assigned.
- 1.87688e-05 prot_P55084 [peroxisome] + pmet_HMR_3287 [mitochondria] → acetyl-CoA [mitochondria] + cis,cis-3,6-dodecadienoyl-CoA [mitochondria]. (No2), no gene assigned.
- 1.87688e-05 prot_P42765 [peroxisome] + pmet_HMR_3287 [mitochondria] → acetyl-CoA [mitochondria] + cis,cis-3,6-dodecadienoyl-CoA [mitochondria]. (No3), no gene assigned.
- 5.68053e-08 prot_Q13011 [peroxisome] + pmet_HMR_3288 [mitochondria] → FADH2 [mitochondria] + trans,cis-lauro-2,6-dienoyl-CoA [mitochondria]. (No1), no gene assigned.
- 9.59674e-06 prot_P42126 [peroxisome] + pmet_HMR_3288 [mitochondria] → FADH2 [mitochondria] + trans,cis-lauro-2,6-dienoyl-CoA [mitochondria]. (No2), no gene assigned.
- 9.59674e-06 prot_O75521 [peroxisome] + pmet_HMR_3288 [mitochondria] → FADH2 [mitochondria] + trans,cis-lauro-2,6-dienoyl-CoA [mitochondria]. (No3), no gene assigned.
- 6.62933e-06 prot_P40939 [peroxisome] + pmet_HMR_3290 [mitochondria] → (3S)-3-hydroxydodec-cis-6-enoyl-CoA [mitochondria]. (No1), no gene assigned.
- 4.90167e-08 prot_P30084 [peroxisome] + pmet_HMR_3290 [mitochondria] → (3S)-3-hydroxydodec-cis-6-enoyl-CoA [mitochondria]. (No2), no gene assigned.
- 1.34745e-05 prot_Q99714 [peroxisome] + pmet_HMR_3292 [mitochondria] → 3-oxolaur-6-cis-enoyl-CoA [mitochondria] + H+ [mitochondria] + NADH [mitochondria]. (No1), no gene assigned.
- 6.62933e-06 prot_P40939 [peroxisome] + pmet_HMR_3292 [mitochondria] → 3-oxolaur-6-cis-enoyl-CoA [mitochondria] + H+ [mitochondria] + NADH [mitochondria]. (No2), no gene assigned.
- 1.52877e-07 prot_Q16836 [peroxisome] + pmet_HMR_3292 [mitochondria] → 3-oxolaur-6-cis-enoyl-CoA [mitochondria] + H+ [mitochondria] + NADH [mitochondria]. (No3), no gene assigned.
- 6.62933e-06 prot_P40939 [peroxisome] + pmet_HMR_3293 [mitochondria] → 4-cis-decenoyl-CoA [mitochondria] + acetyl-CoA [mitochondria]. (No1), no gene assigned.
- 1.87688e-05 prot_P55084 [peroxisome] + pmet_HMR_3293 [mitochondria] → 4-cis-decenoyl-CoA [mitochondria] + acetyl-CoA [mitochondria]. (No2), no gene assigned.
- 1.87688e-05 prot_P42765 [peroxisome] + pmet_HMR_3293 [mitochondria] → 4-cis-decenoyl-CoA [mitochondria] + acetyl-CoA [mitochondria]. (No3), no gene assigned.
- 6.82501e-06 prot_P49748 [peroxisome] + pmet_HMR_3294 [mitochondria] → 2-trans-4-cis-decadienoyl-CoA [mitochondria] + FADH2 [mitochondria]. (No1), no gene assigned.
- 0.000123457 prot_P28330 [peroxisome] + pmet_HMR_3294 [mitochondria] → 2-trans-4-cis-decadienoyl-CoA [mitochondria] + FADH2 [mitochondria]. (No2), no gene assigned.
- 1.44676e-05 prot_P11310 [peroxisome] + pmet_HMR_3294 [mitochondria] → 2-trans-4-cis-decadienoyl-CoA [mitochondria] + FADH2 [mitochondria]. (No3), no gene assigned.
- 2.86369e-08 prot_Q9H845 [peroxisome] + pmet_HMR_3294 [mitochondria] → 2-trans-4-cis-decadienoyl-CoA [mitochondria] + FADH2 [mitochondria]. (No4), no gene assigned.
- 2.79517e-05 prot_Q16698 [peroxisome] + pmet_HMR_3296 [mitochondria] → H+ [mitochondria] + NADH [mitochondria] + trans-3-decenoyl-CoA [mitochondria]. (No1), no gene assigned.
- 2.79517e-05 prot_Q9NUI1 [peroxisome] + pmet_HMR_3296 [mitochondria] → H+ [mitochondria] + NADH [mitochondria] + trans-3-decenoyl-CoA [mitochondria]. (No2), no gene assigned.
- 9.59674e-06 prot_P42126 [peroxisome] + pmet_HMR_3298 [mitochondria] → trans-3-decenoyl-CoA [mitochondria]. (No1), no gene assigned.
- 9.59674e-06 prot_O75521 [peroxisome] + pmet_HMR_3298 [mitochondria] → trans-3-decenoyl-CoA [mitochondria]. (No2), no gene assigned.
- 6.62933e-06 prot_P40939 [peroxisome] + pmet_HMR_1174 [mitochondria] → 8(R)-hydroxy-hexadeca-(4E,6E,10Z)-trienoate [mitochondria] + acetyl-CoA [mitochondria]. (No1), no gene assigned.
- 1.87688e-05 prot_P55084 [peroxisome] + pmet_HMR_1174 [mitochondria] → 8(R)-hydroxy-hexadeca-(4E,6E,10Z)-trienoate [mitochondria] + acetyl-CoA [mitochondria]. (No2), no gene assigned.
- 1.87688e-05 prot_P42765 [peroxisome] + pmet_HMR_1174 [mitochondria] → 8(R)-hydroxy-hexadeca-(4E,6E,10Z)-trienoate [mitochondria] + acetyl-CoA [mitochondria]. (No3), no gene assigned.
- 12.5957 prot_O15254 [peroxisome] + pmet_HMR_1175 [mitochondria] → 8(R)-hydroxy-hexadeca-(2E,4E,6E,10Z)-tetraenoate [mitochondria] + H2O2 [mitochondria]. (No1), no gene assigned.
- 12.5957 prot_Q15067 [peroxisome] + pmet_HMR_1175 [mitochondria] → 8(R)-hydroxy-hexadeca-(2E,4E,6E,10Z)-tetraenoate [mitochondria] + H2O2 [mitochondria]. (No2), no gene assigned.
- 2.79517e-05 prot_Q16698 [peroxisome] + pmet_HMR_1176 [mitochondria] → 8(R)-hydroxy-hexadeca-(2E,6E,10Z)-trienoate [mitochondria] + NADP+ [mitochondria]. (No1), no gene assigned.
- 2.79517e-05 prot_Q9NUI1 [peroxisome] + pmet_HMR_1176 [mitochondria] → 8(R)-hydroxy-hexadeca-(2E,6E,10Z)-trienoate [mitochondria] + NADP+ [mitochondria]. (No2), no gene assigned.
- 6.62933e-06 prot_P40939 [peroxisome] + pmet_HMR_1177 [mitochondria] → 3(S),8(R)-dihydroxy-(6E,10Z)-hexadecadienoate [mitochondria]. (No1), no gene assigned.
- 4.90167e-08 prot_P30084 [peroxisome] + pmet_HMR_1177 [mitochondria] → 3(S),8(R)-dihydroxy-(6E,10Z)-hexadecadienoate [mitochondria]. (No2), no gene assigned.
- 1.34745e-05 prot_Q99714 [peroxisome] + pmet_HMR_1178 [mitochondria] → 3-oxo-8(R)-hydroxy-hexadeca-(6E,10Z)-dienoate [mitochondria] + H+ [mitochondria] + NADH [mitochondria]. (No1), no gene assigned.
- 6.62933e-06 prot_P40939 [peroxisome] + pmet_HMR_1178 [mitochondria] → 3-oxo-8(R)-hydroxy-hexadeca-(6E,10Z)-dienoate [mitochondria] + H+ [mitochondria] + NADH [mitochondria]. (No2), no gene assigned.
- 1.52877e-07 prot_Q16836 [peroxisome] + pmet_HMR_1178 [mitochondria] → 3-oxo-8(R)-hydroxy-hexadeca-(6E,10Z)-dienoate [mitochondria] + H+ [mitochondria] + NADH [mitochondria]. (No3), no gene assigned.
- 6.62933e-06 prot_P40939 [peroxisome] + pmet_HMR_1179 [mitochondria] → 6(R)-hydroxy-tetradeca-(4E,8Z)-dienoate [mitochondria] + acetyl-CoA [mitochondria]. (No1), no gene assigned.
- 1.87688e-05 prot_P55084 [peroxisome] + pmet_HMR_1179 [mitochondria] → 6(R)-hydroxy-tetradeca-(4E,8Z)-dienoate [mitochondria] + acetyl-CoA [mitochondria]. (No2), no gene assigned.
- 1.87688e-05 prot_P42765 [peroxisome] + pmet_HMR_1179 [mitochondria] → 6(R)-hydroxy-tetradeca-(4E,8Z)-dienoate [mitochondria] + acetyl-CoA [mitochondria]. (No3), no gene assigned.
- 12.5957 prot_O15254 [peroxisome] + pmet_HMR_1180 [mitochondria] → 6(R)-hydroxy-tetradeca-(2E,4E,8Z)-trienoate [mitochondria] + H2O2 [mitochondria]. (No1), no gene assigned.
- 12.5957 prot_Q15067 [peroxisome] + pmet_HMR_1180 [mitochondria] → 6(R)-hydroxy-tetradeca-(2E,4E,8Z)-trienoate [mitochondria] + H2O2 [mitochondria]. (No2), no gene assigned.
- 2.79517e-05 prot_Q16698 [peroxisome] + pmet_HMR_1181 [mitochondria] → 6(R)-hydroxy-tetradeca-(2E,8Z)-dienoate [mitochondria] + NADP+ [mitochondria]. (No1), no gene assigned.
- 2.79517e-05 prot_Q9NUI1 [peroxisome] + pmet_HMR_1181 [mitochondria] → 6(R)-hydroxy-tetradeca-(2E,8Z)-dienoate [mitochondria] + NADP+ [mitochondria]. (No2), no gene assigned.
- 6.62933e-06 prot_P40939 [peroxisome] + pmet_HMR_1182 [mitochondria] → 3(S),6(R)-dihydroxy-tetradec-(8Z)-enoate [mitochondria]. (No1), no gene assigned.
- 4.90167e-08 prot_P30084 [peroxisome] + pmet_HMR_1182 [mitochondria] → 3(S),6(R)-dihydroxy-tetradec-(8Z)-enoate [mitochondria]. (No2), no gene assigned.
- 1.34745e-05 prot_Q99714 [peroxisome] + pmet_HMR_1183 [mitochondria] → 3-oxo-6(R)-hydroxy-tetradec-8-cis-enoate [mitochondria] + H+ [mitochondria] + NADH [mitochondria]. (No1), no gene assigned.
- 6.62933e-06 prot_P40939 [peroxisome] + pmet_HMR_1183 [mitochondria] → 3-oxo-6(R)-hydroxy-tetradec-8-cis-enoate [mitochondria] + H+ [mitochondria] + NADH [mitochondria]. (No2), no gene assigned.
- 1.52877e-07 prot_Q16836 [peroxisome] + pmet_HMR_1183 [mitochondria] → 3-oxo-6(R)-hydroxy-tetradec-8-cis-enoate [mitochondria] + H+ [mitochondria] + NADH [mitochondria]. (No3), no gene assigned.
- 6.62933e-06 prot_P40939 [peroxisome] + pmet_HMR_1184 [mitochondria] → 4(R)-hydroxy-dodec-(6Z)-enoate [mitochondria] + acetyl-CoA [mitochondria]. (No1), no gene assigned.
- 1.87688e-05 prot_P55084 [peroxisome] + pmet_HMR_1184 [mitochondria] → 4(R)-hydroxy-dodec-(6Z)-enoate [mitochondria] + acetyl-CoA [mitochondria]. (No2), no gene assigned.
- 1.87688e-05 prot_P42765 [peroxisome] + pmet_HMR_1184 [mitochondria] → 4(R)-hydroxy-dodec-(6Z)-enoate [mitochondria] + acetyl-CoA [mitochondria]. (No3), no gene assigned.
- 6.62933e-06 prot_P40939 [peroxisome] + pmet_HMR_1216 [mitochondria] → 8(S)-hydroxy-hexadeca-(4E,6E,10Z)-trienoate [mitochondria] + acetyl-CoA [mitochondria]. (No1), no gene assigned.
- 1.87688e-05 prot_P55084 [peroxisome] + pmet_HMR_1216 [mitochondria] → 8(S)-hydroxy-hexadeca-(4E,6E,10Z)-trienoate [mitochondria] + acetyl-CoA [mitochondria]. (No2), no gene assigned.
- 1.87688e-05 prot_P42765 [peroxisome] + pmet_HMR_1216 [mitochondria] → 8(S)-hydroxy-hexadeca-(4E,6E,10Z)-trienoate [mitochondria] + acetyl-CoA [mitochondria]. (No3), no gene assigned.
- 12.5957 prot_O15254 [peroxisome] + pmet_HMR_1217 [mitochondria] → 8(S)-hydroxy-hexadeca-(2E,4E,6E,10Z)-tetraenoate [mitochondria] + H2O2 [mitochondria]. (No1), no gene assigned.
- 12.5957 prot_Q15067 [peroxisome] + pmet_HMR_1217 [mitochondria] → 8(S)-hydroxy-hexadeca-(2E,4E,6E,10Z)-tetraenoate [mitochondria] + H2O2 [mitochondria]. (No2), no gene assigned.
- 2.79517e-05 prot_Q16698 [peroxisome] + pmet_HMR_1218 [mitochondria] → 8(S)-hydroxy-hexadeca-(2E,6E,10Z)-trienoate [mitochondria] + NADP+ [mitochondria]. (No1), no gene assigned.
- 2.79517e-05 prot_Q9NUI1 [peroxisome] + pmet_HMR_1218 [mitochondria] → 8(S)-hydroxy-hexadeca-(2E,6E,10Z)-trienoate [mitochondria] + NADP+ [mitochondria]. (No2), no gene assigned.
- 6.62933e-06 prot_P40939 [peroxisome] + pmet_HMR_1219 [mitochondria] → 8(S)-hydroxy-hexadeca-(2E,6E,10Z)-trienoate [mitochondria] + H2O [mitochondria]. (No1), no gene assigned.
- 4.90167e-08 prot_P30084 [peroxisome] + pmet_HMR_1219 [mitochondria] → 8(S)-hydroxy-hexadeca-(2E,6E,10Z)-trienoate [mitochondria] + H2O [mitochondria]. (No2), no gene assigned.
- 1.34745e-05 prot_Q99714 [peroxisome] + pmet_HMR_1220 [mitochondria] → 3-oxo-8(S)-hydroxy-hexadeca-(6E,10Z)-dienoate [mitochondria] + H+ [mitochondria] + NADH [mitochondria]. (No1), no gene assigned.
- 6.62933e-06 prot_P40939 [peroxisome] + pmet_HMR_1220 [mitochondria] → 3-oxo-8(S)-hydroxy-hexadeca-(6E,10Z)-dienoate [mitochondria] + H+ [mitochondria] + NADH [mitochondria]. (No2), no gene assigned.
- 1.52877e-07 prot_Q16836 [peroxisome] + pmet_HMR_1220 [mitochondria] → 3-oxo-8(S)-hydroxy-hexadeca-(6E,10Z)-dienoate [mitochondria] + H+ [mitochondria] + NADH [mitochondria]. (No3), no gene assigned.
- 6.62933e-06 prot_P40939 [peroxisome] + pmet_HMR_1221 [mitochondria] → 6(S)-hydroxy-tetradeca-(4E,8Z)-dienoate [mitochondria] + acetyl-CoA [mitochondria]. (No1), no gene assigned.
- 1.87688e-05 prot_P55084 [peroxisome] + pmet_HMR_1221 [mitochondria] → 6(S)-hydroxy-tetradeca-(4E,8Z)-dienoate [mitochondria] + acetyl-CoA [mitochondria]. (No2), no gene assigned.
- 1.87688e-05 prot_P42765 [peroxisome] + pmet_HMR_1221 [mitochondria] → 6(S)-hydroxy-tetradeca-(4E,8Z)-dienoate [mitochondria] + acetyl-CoA [mitochondria]. (No3), no gene assigned.
- 2.79517e-05 prot_Q16698 [peroxisome] + pmet_HMR_1222 [mitochondria] → 6(S)-hydroxy-tetradeca-(2E,8Z)-dienoate [mitochondria] + NADP+ [mitochondria]. (No1), no gene assigned.
- 2.79517e-05 prot_Q9NUI1 [peroxisome] + pmet_HMR_1222 [mitochondria] → 6(S)-hydroxy-tetradeca-(2E,8Z)-dienoate [mitochondria] + NADP+ [mitochondria]. (No2), no gene assigned.
- 12.5957 prot_O15254 [peroxisome] + pmet_HMR_1223 [mitochondria] → 6(S)-hydroxy-tetradeca-(2E,4E,8Z)-trienoate [mitochondria] + H2O2 [mitochondria]. (No1), no gene assigned.
- 12.5957 prot_Q15067 [peroxisome] + pmet_HMR_1223 [mitochondria] → 6(S)-hydroxy-tetradeca-(2E,4E,8Z)-trienoate [mitochondria] + H2O2 [mitochondria]. (No2), no gene assigned.
- 6.62933e-06 prot_P40939 [peroxisome] + pmet_HMR_1224 [mitochondria] → 3(S),6(S)-dihydroxy-tetradec-(8Z)-enoate [mitochondria]. (No1), no gene assigned.
- 4.90167e-08 prot_P30084 [peroxisome] + pmet_HMR_1224 [mitochondria] → 3(S),6(S)-dihydroxy-tetradec-(8Z)-enoate [mitochondria]. (No2), no gene assigned.
- 1.34745e-05 prot_Q99714 [peroxisome] + pmet_HMR_1225 [mitochondria] → 3-oxo-6(S)-hydroxy-tetradec-(8Z)-enoate [mitochondria] + H+ [mitochondria] + NADH [mitochondria]. (No1), no gene assigned.
- 6.62933e-06 prot_P40939 [peroxisome] + pmet_HMR_1225 [mitochondria] → 3-oxo-6(S)-hydroxy-tetradec-(8Z)-enoate [mitochondria] + H+ [mitochondria] + NADH [mitochondria]. (No2), no gene assigned.
- 1.52877e-07 prot_Q16836 [peroxisome] + pmet_HMR_1225 [mitochondria] → 3-oxo-6(S)-hydroxy-tetradec-(8Z)-enoate [mitochondria] + H+ [mitochondria] + NADH [mitochondria]. (No3), no gene assigned.
- 6.62933e-06 prot_P40939 [peroxisome] + pmet_HMR_1226 [mitochondria] → 4(S)-hydroxy-dodec-(6Z)-enoate [mitochondria] + acetyl-CoA [mitochondria]. (No1), no gene assigned.
- 1.87688e-05 prot_P55084 [peroxisome] + pmet_HMR_1226 [mitochondria] → 4(S)-hydroxy-dodec-(6Z)-enoate [mitochondria] + acetyl-CoA [mitochondria]. (No2), no gene assigned.
- 1.87688e-05 prot_P42765 [peroxisome] + pmet_HMR_1226 [mitochondria] → 4(S)-hydroxy-dodec-(6Z)-enoate [mitochondria] + acetyl-CoA [mitochondria]. (No3), no gene assigned.
- 0.000123457 prot_P28330 [peroxisome] + pmet_HMR_3522 [mitochondria] → 4(R),8-dimethyl-trans-2-nonenoyl-CoA [mitochondria] + FADH2 [mitochondria]. (No1), no gene assigned.
- 1.44676e-05 prot_P11310 [peroxisome] + pmet_HMR_3522 [mitochondria] → 4(R),8-dimethyl-trans-2-nonenoyl-CoA [mitochondria] + FADH2 [mitochondria]. (No2), no gene assigned.
- 6.62933e-06 prot_P40939 [peroxisome] + pmet_HMR_3523 [mitochondria] → 3(S)-hydroxy-4(R),8-dimethyl-nonanoyl-CoA [mitochondria]. (No1), no gene assigned.
- 4.90167e-08 prot_P30084 [peroxisome] + pmet_HMR_3523 [mitochondria] → 3(S)-hydroxy-4(R),8-dimethyl-nonanoyl-CoA [mitochondria]. (No2), no gene assigned.
- 1.34745e-05 prot_Q99714 [peroxisome] + pmet_HMR_3524 [mitochondria] → 3-oxo-4(R),8-dimethyl-nonanoyl-CoA [mitochondria] + H+ [mitochondria] + NADH [mitochondria]. (No1), no gene assigned.
- 6.62933e-06 prot_P40939 [peroxisome] + pmet_HMR_3524 [mitochondria] → 3-oxo-4(R),8-dimethyl-nonanoyl-CoA [mitochondria] + H+ [mitochondria] + NADH [mitochondria]. (No2), no gene assigned.
- 1.52877e-07 prot_Q16836 [peroxisome] + pmet_HMR_3524 [mitochondria] → 3-oxo-4(R),8-dimethyl-nonanoyl-CoA [mitochondria] + H+ [mitochondria] + NADH [mitochondria]. (No3), no gene assigned.
- 6.62933e-06 prot_P40939 [peroxisome] + pmet_HMR_3525 [mitochondria] → 2(R),6-dimethyl-heptanoyl-CoA [mitochondria] + acetyl-CoA [mitochondria]. (No1), no gene assigned.
- 2(R),6-dimethyl-heptanoyl-CoA [mitochondria] + 4.56121e-06 prot_Q9UHK6 [peroxisome] → 2(S),6-dimethyl-heptanoyl-CoA [mitochondria]. (No1), no gene assigned.
- 1.87688e-05 prot_P55084 [peroxisome] + pmet_HMR_3525 [mitochondria] → 2(R),6-dimethyl-heptanoyl-CoA [mitochondria] + acetyl-CoA [mitochondria]. (No2), no gene assigned.
- 1.87688e-05 prot_P42765 [peroxisome] + pmet_HMR_3525 [mitochondria] → 2(R),6-dimethyl-heptanoyl-CoA [mitochondria] + acetyl-CoA [mitochondria]. (No3), no gene assigned.
- 0.000123457 prot_P28330 [peroxisome] + pmet_HMR_3527 [mitochondria] → 2,6-dimethyl-trans-2-heptenoyl-CoA [mitochondria] + FADH2 [mitochondria]. (No1), no gene assigned.
- 1.44676e-05 prot_P11310 [peroxisome] + pmet_HMR_3527 [mitochondria] → 2,6-dimethyl-trans-2-heptenoyl-CoA [mitochondria] + FADH2 [mitochondria]. (No2), no gene assigned.
- 6.62933e-06 prot_P40939 [peroxisome] + pmet_HMR_3528 [mitochondria] → 3(S)-hydroxy-2(S),6-dimethyl-heptanoyl-CoA [mitochondria]. (No1), no gene assigned.
- 4.90167e-08 prot_P30084 [peroxisome] + pmet_HMR_3528 [mitochondria] → 3(S)-hydroxy-2(S),6-dimethyl-heptanoyl-CoA [mitochondria]. (No2), no gene assigned.
- 1.34745e-05 prot_Q99714 [peroxisome] + pmet_HMR_3529 [mitochondria] → 3-oxo-(2S)-methylisocapryloyl-CoA [mitochondria] + H+ [mitochondria] + NADH [mitochondria]. (No1), no gene assigned.
- 6.62933e-06 prot_P40939 [peroxisome] + pmet_HMR_3529 [mitochondria] → 3-oxo-(2S)-methylisocapryloyl-CoA [mitochondria] + H+ [mitochondria] + NADH [mitochondria]. (No2), no gene assigned.
- 1.52877e-07 prot_Q16836 [peroxisome] + pmet_HMR_3529 [mitochondria] → 3-oxo-(2S)-methylisocapryloyl-CoA [mitochondria] + H+ [mitochondria] + NADH [mitochondria]. (No3), no gene assigned.
- 6.62933e-06 prot_P40939 [peroxisome] + pmet_HMR_3530 [mitochondria] → 4-methyl-pentanoyl-CoA [mitochondria] + propanoyl-CoA [mitochondria]. (No1), no gene assigned.
- 1.87688e-05 prot_P55084 [peroxisome] + pmet_HMR_3530 [mitochondria] → 4-methyl-pentanoyl-CoA [mitochondria] + propanoyl-CoA [mitochondria]. (No2), no gene assigned.
- 1.87688e-05 prot_P42765 [peroxisome] + pmet_HMR_3530 [mitochondria] → 4-methyl-pentanoyl-CoA [mitochondria] + propanoyl-CoA [mitochondria]. (No3), no gene assigned.
- 0.000123457 prot_P28330 [peroxisome] + pmet_HMR_3531 [mitochondria] → 4-methyl-trans-2-pentenoyl-CoA [mitochondria] + FADH2 [mitochondria]. (No1), no gene assigned.
- 1.44676e-05 prot_P11310 [peroxisome] + pmet_HMR_3531 [mitochondria] → 4-methyl-trans-2-pentenoyl-CoA [mitochondria] + FADH2 [mitochondria]. (No2), no gene assigned.
- 6.62933e-06 prot_P40939 [peroxisome] + pmet_HMR_3532 [mitochondria] → 3(S)-hydroxy-4-methyl-pentanoyl-CoA [mitochondria]. (No1), no gene assigned.
- 4.90167e-08 prot_P30084 [peroxisome] + pmet_HMR_3532 [mitochondria] → 3(S)-hydroxy-4-methyl-pentanoyl-CoA [mitochondria]. (No2), no gene assigned.
- 1.34745e-05 prot_Q99714 [peroxisome] + pmet_HMR_3533 [mitochondria] → 3-oxo-4-methyl-pentanoyl-CoA [mitochondria] + H+ [mitochondria] + NADH [mitochondria]. (No1), no gene assigned.
- 6.62933e-06 prot_P40939 [peroxisome] + pmet_HMR_3533 [mitochondria] → 3-oxo-4-methyl-pentanoyl-CoA [mitochondria] + H+ [mitochondria] + NADH [mitochondria]. (No2), no gene assigned.
- 1.52877e-07 prot_Q16836 [peroxisome] + pmet_HMR_3533 [mitochondria] → 3-oxo-4-methyl-pentanoyl-CoA [mitochondria] + H+ [mitochondria] + NADH [mitochondria]. (No3), no gene assigned.
- 6.62933e-06 prot_P40939 [peroxisome] + pmet_HMR_3534 [mitochondria] → acetyl-CoA [mitochondria] + isobutyryl-CoA [mitochondria]. (No1), no gene assigned.
- 1.87688e-05 prot_P55084 [peroxisome] + pmet_HMR_3534 [mitochondria] → acetyl-CoA [mitochondria] + isobutyryl-CoA [mitochondria]. (No2), no gene assigned.
- 1.87688e-05 prot_P42765 [peroxisome] + pmet_HMR_3534 [mitochondria] → acetyl-CoA [mitochondria] + isobutyryl-CoA [mitochondria]. (No3), no gene assigned.
- 0.000265173 prot_Q01581 [peroxisome] + pmet_HMR_1573 [mitochondria] → CoA [mitochondria] + HMG-CoA [mitochondria]. (No1), no gene assigned.
- 0.000265173 prot_P54868 [peroxisome] + pmet_HMR_1573 [mitochondria] → CoA [mitochondria] + HMG-CoA [mitochondria]. (No2), no gene assigned.
- pmet_HMR_6901 [cytosol] + 2.41546e-05 prot_Q5T2R2 [peroxisome] → all-trans-decaprenyl-diphosphate [cytosol] + 7 PPi [cytosol]. (No1), no gene assigned.
- pmet_HMR_6901 [cytosol] + 2.41546e-05 prot_Q86YH6 [peroxisome] → all-trans-decaprenyl-diphosphate [cytosol] + 7 PPi [cytosol]. (No2), no gene assigned.
- 4-hydroxybenzoate [mitochondria] + all-trans-decaprenyl-diphosphate [mitochondria] + 2.89352e-08 prot_Q96H96 [peroxisome] → 3-decaprenyl-4-hydroxybenzoate [mitochondria] + PPi [mitochondria]. (No1), no gene assigned.
- 3-decaprenyl-4-hydroxybenzoate [mitochondria] + H+ [mitochondria] + NADPH [mitochondria] + O2 [mitochondria] + 2.89352e-06 prot_Q9Y2Z9 [peroxisome] → 3,4-dihydroxy-5-all-trans-decaprenylbenzoate [mitochondria] + H2O [mitochondria] + NADP+ [mitochondria]. (No1), no gene assigned.
- 3,4-dihydroxy-5-all-trans-decaprenylbenzoate [mitochondria] + SAM [mitochondria] + 3.15657e-06 prot_Q9NZJ6 [peroxisome] → 3-methoxy-4-hydroxy-5-all-trans-decaprenylbenzoate [mitochondria] + SAH [mitochondria]. (No1), no gene assigned.
- 2-methoxy-6-(all-trans-decaprenyl)phenol [mitochondria] + 3 H+ [mitochondria] + NADPH [mitochondria] + O2 [mitochondria] + 2.89352e-06 prot_Q9Y2Z9 [peroxisome] → 2-methoxy-6-all trans-decaprenyl-2-methoxy-1,4-benzoquinol [mitochondria] + H2O [mitochondria] + NADP+ [mitochondria]. (No1), no gene assigned.
- 2-methoxy-6-all trans-decaprenyl-2-methoxy-1,4-benzoquinol [mitochondria] + SAM [mitochondria] + 3.15657e-06 prot_Q5HYK3 [peroxisome] → 6-methoxy-3-methyl-2-all-trans-decaprenyl-1,4-benzoquinol [mitochondria] + SAH [mitochondria]. (No1), no gene assigned.
- 6-methoxy-3-methyl-2-all-trans-decaprenyl-1,4-benzoquinol [mitochondria] + H+ [mitochondria] + NADPH [mitochondria] + O2 [mitochondria] + 2.89352e-06 prot_Q99807 [peroxisome] → 3-demethylubiquinol-10 [mitochondria] + H2O [mitochondria] + NADP+ [mitochondria]. (No1), no gene assigned.
- 3-demethylubiquinol-10 [mitochondria] + SAM [mitochondria] + 3.15657e-06 prot_Q9NZJ6 [peroxisome] → 2 H+ [mitochondria] + SAH [mitochondria] + ubiquinol [mitochondria]. (No1), no gene assigned.
- pmet_HMR_7166 [cytosol] + 0.00347222 prot_P49354 [peroxisome] → PPi [cytosol] + S-farnesyl-protein [cytosol]. (No1), no gene assigned.
- pmet_HMR_7166 [cytosol] + 0.000420875 prot_P49356 [peroxisome] → PPi [cytosol] + S-farnesyl-protein [cytosol]. (No2), no gene assigned.
- [protein C terminal]-S-farnesyl-L-cysteine [cytosol] + SAM [cytosol] + 0.000222222 prot_O60725 [peroxisome] → [protein C terminal]-S-farnesyl-L-cysteine-methyl ester [cytosol] + SAH [cytosol]. (No1), no gene assigned.
- farnesylcysteine [cytosol] + H2O [cytosol] + O2 [cytosol] + 2.08855 prot_Q9UHG3 [peroxisome] → 2-trans,6-trans-farnesal [cytosol] + cysteine [cytosol] + H2O2 [cytosol]. (No1), no gene assigned.
- H+ [cytosol] + NADH [cytosol] + phylloquinone [cytosol] + 4.62963e-07 prot_P15559 [peroxisome] → NAD+ [cytosol] + phylloquinol [cytosol]. (No1), no gene assigned.
- 1.34745e-05 prot_Q99714 [peroxisome] + pmet_HMR_1651 [mitochondria] → 3alpha,7alpha,12alpha-trihydroxy-5beta-24-oxocholestanoyl-CoA [mitochondria] + H+ [mitochondria] + NADH [mitochondria]. (No1), no gene assigned.
- 6.62933e-06 prot_P40939 [peroxisome] + pmet_HMR_1651 [mitochondria] → 3alpha,7alpha,12alpha-trihydroxy-5beta-24-oxocholestanoyl-CoA [mitochondria] + H+ [mitochondria] + NADH [mitochondria]. (No2), no gene assigned.
- 1.52877e-07 prot_Q16836 [peroxisome] + pmet_HMR_1651 [mitochondria] → 3alpha,7alpha,12alpha-trihydroxy-5beta-24-oxocholestanoyl-CoA [mitochondria] + H+ [mitochondria] + NADH [mitochondria]. (No3), no gene assigned.
- pmet_HMR_1924 [cytosol] + 9.67867e-06 prot_Q9NQZ5 [peroxisome] → cholesterol-STAR [cytosol]. (No1), no gene assigned.
- pmet_HMR_1924 [cytosol] + 9.67867e-06 prot_Q92502 [peroxisome] → cholesterol-STAR [cytosol]. (No2), no gene assigned.
- pmet_HMR_1924 [cytosol] + 9.67867e-06 prot_Q9Y3M8 [peroxisome] → cholesterol-STAR [cytosol]. (No3), no gene assigned.
- pmet_HMR_1924 [cytosol] + 9.67867e-06 prot_P49675 [peroxisome] → cholesterol-STAR [cytosol]. (No4), no gene assigned.
- pmet_HMR_1924 [cytosol] + 9.67867e-06 prot_Q9P2P6 [peroxisome] → cholesterol-STAR [cytosol]. (No5), no gene assigned.
- pmet_HMR_1924 [cytosol] + 9.67867e-06 prot_Q96DR4 [peroxisome] → cholesterol-STAR [cytosol]. (No6), no gene assigned.
- pmet_HMR_1924 [cytosol] + 9.67867e-06 prot_Q9NSY2 [peroxisome] → cholesterol-STAR [cytosol]. (No7), no gene assigned.
- pmet_HMR_1924 [cytosol] + 9.67867e-06 prot_P59095 [peroxisome] → cholesterol-STAR [cytosol]. (No8), no gene assigned.
- pmet_HMR_1924 [cytosol] + 9.67867e-06 prot_Q9Y365 [peroxisome] → cholesterol-STAR [cytosol]. (No9), no gene assigned.
- 2.89352e-06 prot_Q9Y2Z9 [peroxisome] + pmet_HMR_1927 [mitochondria] → 22beta-hydroxycholesterol [mitochondria] + H2O [mitochondria] + NADP+ [mitochondria]. (No1), no gene assigned.
- 22beta-hydroxycholesterol [mitochondria] + H+ [mitochondria] + NADPH [mitochondria] + O2 [mitochondria] + 0.000173611 prot_P05108 [peroxisome] → 20alpha,22beta dihydroxycholesterol [mitochondria] + H2O [mitochondria] + NADP+ [mitochondria]. (No1), no gene assigned.
- 2.89352e-06 prot_P05181 [peroxisome] + pmet_HMR_1927 [mitochondria] → 22beta-hydroxycholesterol [mitochondria] + H2O [mitochondria] + NADP+ [mitochondria]. (No2), no gene assigned.
- pmet_HMR_1927 [mitochondria] + 2.89352e-06 prot_Q6ZWL3 [peroxisome] → 22beta-hydroxycholesterol [mitochondria] + H2O [mitochondria] + NADP+ [mitochondria]. (No3), no gene assigned.
- 2.07452e-07 prot_P15121 [peroxisome] + pmet_HMR_1931 [cytosol] → 4-methylpentan-1-ol [cytosol] + NADP+ [cytosol]. (No1), no gene assigned.
- 3.85802e-09 prot_O60218 [peroxisome] + pmet_HMR_1931 [cytosol] → 4-methylpentan-1-ol [cytosol] + NADP+ [cytosol]. (No2), no gene assigned.
- pmet_HMR_1941 [cytosol] + 5.68053e-08 prot_P14060 [peroxisome] → 11-deoxycorticosterone [cytosol] + H+ [cytosol] + NADH [cytosol]. (No1), no gene assigned.
- pmet_HMR_1941 [cytosol] + 5.68053e-08 prot_P26439 [peroxisome] → 11-deoxycorticosterone [cytosol] + H+ [cytosol] + NADH [cytosol]. (No2), no gene assigned.
- pmet_HMR_1942 [cytosol] + 0.000187688 prot_P15538 [peroxisome] → corticosterone [cytosol] + H2O [cytosol] + oxidized ferredoxin [cytosol]. (No1), no gene assigned.
- pmet_HMR_1942 [cytosol] + 0.000187688 prot_P19099 [peroxisome] → corticosterone [cytosol] + H2O [cytosol] + oxidized ferredoxin [cytosol]. (No2), no gene assigned.
- 5.68053e-08 prot_P14060 [peroxisome] + pmet_HMR_1949 [cytosol] → 11-deoxycortisol [cytosol] + H+ [cytosol] + NADH [cytosol]. (No1), no gene assigned.
- 5.68053e-08 prot_P26439 [peroxisome] + pmet_HMR_1949 [cytosol] → 11-deoxycortisol [cytosol] + H+ [cytosol] + NADH [cytosol]. (No2), no gene assigned.
- 0.000187688 prot_P15538 [peroxisome] + pmet_HMR_1950 [cytosol] → 11beta,17alpha,21-trihydroxypregnenolone [cytosol] + H2O [cytosol] + oxidized ferredoxin [cytosol]. (No1), no gene assigned.
- 0.000187688 prot_P19099 [peroxisome] + pmet_HMR_1950 [cytosol] → 11beta,17alpha,21-trihydroxypregnenolone [cytosol] + H2O [cytosol] + oxidized ferredoxin [cytosol]. (No2), no gene assigned.
- 5.68053e-08 prot_P14060 [peroxisome] + pmet_HMR_1951 [cytosol] → cortisol [cytosol] + H+ [cytosol] + NADH [cytosol]. (No1), no gene assigned.
- cortisol [cytosol] + H2O [cytosol] + NADP+ [cytosol] + 6.94444e-05 prot_P08686 [peroxisome] → 21-deoxycortisol [cytosol] + H+ [cytosol] + NADPH [cytosol] + O2 [cytosol]. (No1), no gene assigned.
- 21-deoxycortisol [cytosol] + H2O [cytosol] + NADP+ [cytosol] + 6.94444e-05 prot_P05093 [peroxisome] → 11beta-hydroxyprogesterone [cytosol] + H+ [cytosol] + NADPH [cytosol] + O2 [cytosol]. (No1), no gene assigned.
- 11beta-hydroxyprogesterone [cytosol] + H+ [cytosol] + NADPH [cytosol] + O2 [cytosol] + 6.94444e-05 prot_P08686 [peroxisome] → corticosterone [cytosol] + H2O [cytosol] + NADP+ [cytosol]. (No1), no gene assigned.
- cortisol [cytosol] + NADP+ [cytosol] + 0.000694444 prot_P28845 [peroxisome] → cortisone [cytosol] + H+ [cytosol] + NADPH [cytosol]. (No1), no gene assigned.
- 5.68053e-08 prot_P26439 [peroxisome] + pmet_HMR_1951 [cytosol] → cortisol [cytosol] + H+ [cytosol] + NADH [cytosol]. (No2), no gene assigned.
- 0.000187688 prot_P15538 [peroxisome] + pmet_HMR_1989 [cytosol] → 21-deoxycortisol [cytosol] + H2O [cytosol] + NADP+ [cytosol]. (No1), no gene assigned.
- 0.000187688 prot_P19099 [peroxisome] + pmet_HMR_1989 [cytosol] → 21-deoxycortisol [cytosol] + H2O [cytosol] + NADP+ [cytosol]. (No2), no gene assigned.
- 0.000187688 prot_P15538 [peroxisome] + pmet_HMR_1993 [cytosol] → 11beta-hydroxyprogesterone [cytosol] + H2O [cytosol] + NADP+ [cytosol]. (No1), no gene assigned.
- 0.000187688 prot_P19099 [peroxisome] + pmet_HMR_1993 [cytosol] → 11beta-hydroxyprogesterone [cytosol] + H2O [cytosol] + NADP+ [cytosol]. (No2), no gene assigned.
- pmet_HMR_2003 [cytosol] + 0.000661376 prot_P52895 [peroxisome] → 5alpha-pregnane-3,20-dione [cytosol] + H+ [cytosol] + NADPH [cytosol]. (No1), no gene assigned.
- 5alpha-pregnane-3,20-dione [cytosol] + H+ [cytosol] + NADH [cytosol] + 0.0251915 prot_P17516 [peroxisome] → allopregnanolone [cytosol] + NAD+ [cytosol]. (No1), no gene assigned.
- allopregnanolone [cytosol] + H+ [cytosol] + NADH [cytosol] + O2 [cytosol] + 6.94444e-05 prot_P08686 [peroxisome] → 21-hydroxyallopregnanolone [cytosol] + H2O [cytosol] + NAD+ [cytosol]. (No1), no gene assigned.
- allopregnanolone [cytosol] + NAD+ [cytosol] + 0.0251915 prot_P17516 [peroxisome] → 5alpha-pregnane-3,20-dione [cytosol] + H+ [cytosol] + NADH [cytosol]. (reversible) (No1), no gene assigned.
- 0.000474834 prot_Q04828 [peroxisome] + pmet_HMR_2003 [cytosol] → 5alpha-pregnane-3,20-dione [cytosol] + H+ [cytosol] + NADPH [cytosol]. (No2), no gene assigned.
- pmet_HMR_2003 [cytosol] + 0.000474834 prot_P42330 [peroxisome] → 5alpha-pregnane-3,20-dione [cytosol] + H+ [cytosol] + NADPH [cytosol]. (No3), no gene assigned.
- 0.0251915 prot_P17516 [peroxisome] + pmet_HMR_2003 [cytosol] → 5alpha-pregnane-3,20-dione [cytosol] + H+ [cytosol] + NADPH [cytosol]. (No4), no gene assigned.
- 0.000187688 prot_P15538 [peroxisome] + pmet_HMR_2009 [mitochondria] → corticosterone [mitochondria] + H2O [mitochondria] + NADP+ [mitochondria]. (No1), no gene assigned.
- corticosterone [mitochondria] + H+ [mitochondria] + NADPH [mitochondria] + O2 [mitochondria] + 0.000187688 prot_P19099 [peroxisome] → 18-hydroxycorticosterone [mitochondria] + H2O [mitochondria] + NADP+ [mitochondria]. (No1), no gene assigned.
- 18-hydroxycorticosterone [mitochondria] + H+ [mitochondria] + NADPH [mitochondria] + O2 [mitochondria] + 0.000187688 prot_P19099 [peroxisome] → aldosterone [mitochondria] + 2 H2O [mitochondria] + NADP+ [mitochondria]. (No1), no gene assigned.
- 0.000187688 prot_P19099 [peroxisome] + pmet_HMR_2009 [mitochondria] → corticosterone [mitochondria] + H2O [mitochondria] + NADP+ [mitochondria]. (No2), no gene assigned.
- 2.01733e-07 prot_P36537 [peroxisome] + pmet_HMR_4766 [endoplasmic reticulum] → bilirubin-bisglucuronoside [endoplasmic reticulum] + 2 UDP [endoplasmic reticulum]. (No1), no gene assigned.
- 2.01733e-07 prot_Q6UWM9 [peroxisome] + pmet_HMR_4766 [endoplasmic reticulum] → bilirubin-bisglucuronoside [endoplasmic reticulum] + 2 UDP [endoplasmic reticulum]. (No2), no gene assigned.
- 2.01733e-07 prot_Q9BY64 [peroxisome] + pmet_HMR_4766 [endoplasmic reticulum] → bilirubin-bisglucuronoside [endoplasmic reticulum] + 2 UDP [endoplasmic reticulum]. (No3), no gene assigned.
- 2.01733e-07 prot_Q6NUS8 [peroxisome] + pmet_HMR_4766 [endoplasmic reticulum] → bilirubin-bisglucuronoside [endoplasmic reticulum] + 2 UDP [endoplasmic reticulum]. (No4), no gene assigned.
- 2.01733e-07 prot_P06133 [peroxisome] + pmet_HMR_4766 [endoplasmic reticulum] → bilirubin-bisglucuronoside [endoplasmic reticulum] + 2 UDP [endoplasmic reticulum]. (No5), no gene assigned.
- 2.01733e-07 prot_P19224 [peroxisome] + pmet_HMR_4766 [endoplasmic reticulum] → bilirubin-bisglucuronoside [endoplasmic reticulum] + 2 UDP [endoplasmic reticulum]. (No6), no gene assigned.
- 2.01733e-07 prot_Q3SY77 [peroxisome] + pmet_HMR_4766 [endoplasmic reticulum] → bilirubin-bisglucuronoside [endoplasmic reticulum] + 2 UDP [endoplasmic reticulum]. (No7), no gene assigned.
- 2.01733e-07 prot_P16662 [peroxisome] + pmet_HMR_4766 [endoplasmic reticulum] → bilirubin-bisglucuronoside [endoplasmic reticulum] + 2 UDP [endoplasmic reticulum]. (No8), no gene assigned.
- 2.01733e-07 prot_Q9Y4X1 [peroxisome] + pmet_HMR_4766 [endoplasmic reticulum] → bilirubin-bisglucuronoside [endoplasmic reticulum] + 2 UDP [endoplasmic reticulum]. (No9), no gene assigned.